CDP-diacylglycerol biosynthesis I in an organism or community that the file does not name
Subsystem of bin_055 (David-Lee86/min-com-choc), a genome-scale metabolic model of an organism or community that the file does not name. It holds 4 reactions and 3 genes.

reaction | equation | compartment | EC | gene rule | PMID
sn-Glycerol-3-phosphate:NAD+ 2-oxidoreductase | glycerone phosphate + NAD(P)H + H+ -> sn-glycerol 3-phosphate + NAD(P)+ | cytosol | - | - | -
stearoyl-glycerol-3-phosphate O-acyltransferase | an acyl-CoA + sn-glycerol 3-phosphate -> a 2-lysophosphatidate + coenzyme A | cytosol | - | - | -
1-acyl-sn-glycero-3-phosphate acyltransferase | an acyl-CoA + a 2-lysophosphatidate -> a phosphatidate + coenzyme A | cytosol | - | bin_055_contig27_28729_30000_- | -
CDP diglyceride pyrophosphorylase | CTP + a phosphatidate + H+ -> a CDP-diacylglycerol + diphosphate | cytosol | - | (bin_055_contig25_161915_162838_+) or (bin_055_contig17_37725_39083_+) | -